filtered-Reactions.tbl (DriesClose/Validation-PaRMMoSaHN): TCA cycle IV (2-oxoglutarate decarboxylase)
Organism: an organism or community that the file does not name
25 reactions and 8 genes.

1. acetyl-CoA:oxaloacetate C-acetyltransferase (thioester-hydrolysing) (rxn00256_c0), EC 2.3.3.3, 2.3.3.16, 2.3.3.1, 4.1.3.7
   H2O + Acetyl-CoA + Oxaloacetate → H+ + CoA + Citrate  (cytosol)
   Genes: EABAIN_06445

2. citrate hydroxymutase (rxn00973_c0), EC 4.2.1.3, 4.2.1.4
   Citrate ⇌ Isocitrate  (cytosol)
   Genes: EABAIN_03350

3. Isocitrate:NADP+ oxidoreductase (decarboxylating) (rxn00198_c0), EC 1.1.1.42
   NADP + Isocitrate → CO2 + 2-Oxoglutarate + NADPH  (cytosol)
   Genes: EABAIN_03355

4. 2-Oxoglutarate carboxy-lyase (rxn00203_c0), EC 4.1.1.71
   H+ + 2-Oxoglutarate → CO2 + 4-Oxobutanoate  (cytosol)
   Genes: EABAIN_03980

5. menaquinone biosynthesis protein-related (rxn04675_c0), EC 4.1.1.71
   H+ + 2-Oxoglutarate + Isochorismate → CO2 + Pyruvate + SHCHC  (cytosol)
   Genes: EABAIN_03980

6. Isocitrate:NADP+ oxidoreductase (decarboxylating) (rxn01387_c0), EC 1.1.1.42
   NADP + Isocitrate ⇌ H+ + NADPH + Oxalosuccinate  (cytosol)
   Genes: EABAIN_03355

7. oxalosuccinate carboxy-lyase (2-oxoglutarate-forming) (rxn00199_c0), EC 1.1.1.42
   H+ + Oxalosuccinate → CO2 + 2-Oxoglutarate  (cytosol)
   Genes: EABAIN_03355

8. Isocitrate:NADP+ oxidoreductase (rxn15278_c0), EC 1.1.1.42
   NADP + D-threo-Isocitric acid ⇌ H+ + NADPH + Oxalosuccinate  (cytosol)
   Genes: EABAIN_03355

9. Isocitrate:NADP+ oxidoreductase (rxn15279_c0), EC 1.1.1.42
   NADP + D-erythro-Isocitric acid ⇌ H+ + NADPH + Oxalosuccinate  (cytosol)
   Genes: EABAIN_03355

10. isocitrate hydro-lyase (cis-aconitate-forming) (rxn01388_c0), EC 4.2.1.3, 4.2.1.4
   Isocitrate ⇌ H2O + cis-Aconitate  (cytosol)
   Genes: EABAIN_03350

11. citrate hydro-lyase (cis-aconitate-forming) (rxn00974_c0), EC 4.2.1.3, 4.2.1.4
   Citrate ⇌ H2O + cis-Aconitate  (cytosol)
   Genes: EABAIN_03350

12. isocitrate hydro-lyase (cis-aconitate-forming) (rxn15280_c0), EC 4.2.1.3, 4.2.1.4
   D-threo-Isocitric acid ⇌ H2O + cis-Aconitate  (cytosol)
   Genes: EABAIN_03350

13. isocitrate hydro-lyase (cis-aconitate-forming) (rxn15281_c0), EC 4.2.1.3, 4.2.1.4
   D-erythro-Isocitric acid ⇌ H2O + cis-Aconitate  (cytosol)
   Genes: EABAIN_03350

14. citrate hydroxymutase (rxn15171_c0), EC 4.2.1.3, 4.2.1.4
   Citrate ⇌ D-threo-Isocitric acid  (cytosol)
   Genes: EABAIN_03350

15. Isocitrate:NADP+ oxidoreductase (decarboxylating) (rxn15022_c0), EC 1.1.1.42
   NADP + D-threo-Isocitric acid → CO2 + 2-Oxoglutarate + NADPH  (cytosol)
   Genes: EABAIN_03355

16. citrate hydroxymutase (rxn15172_c0), EC 4.2.1.3, 4.2.1.4
   Citrate ⇌ D-erythro-Isocitric acid  (cytosol)
   Genes: EABAIN_03350

17. Isocitrate:NADP+ oxidoreductase (decarboxylating) (rxn15023_c0), EC 1.1.1.42
   NADP + D-erythro-Isocitric acid → CO2 + 2-Oxoglutarate + NADPH  (cytosol)
   Genes: EABAIN_03355

18. alpha-ketoglutarate decarboxylase (rxn00442_c0), EC 4.1.1.71
   CO2 + Succinatesemialdehyde-thiamindiphosphateanion → H+ + TPP + 2-Oxoglutarate  (cytosol)
   Genes: EABAIN_03980

19. (S)-malate hydro-lyase (fumarate-forming) (rxn00799_c0), EC 4.2.1.2
   L-Malate ⇌ H2O + Fumarate  (cytosol)

20. fumarate reductase (rxn08527_c0), EC 1.3.5.1
   Fumarate + Menaquinol 8 → Succinate + Menaquinone 8  (cytosol)
   Genes: (EABAIN_02060 or EABAIN_06650 or EABAIN_06655) and EABAIN_06000

21. fumarate reductase complex (i.e. FRD, involved in anaerobic respiration, repressed in aerobic respiration) (rxn09272_c0), EC 1.3.5.1
   Succinate + Ubiquinone-8 → Fumarate + Ubiquinol-8  (cytosol)

22. fumarate reductase (rxn08528_c0), EC 1.3.5.1
   Fumarate + 2-Demethylmenaquinol 8 → Succinate + 2-Demethylmenaquinone 8  (cytosol)
   Genes: (EABAIN_02060 or EABAIN_06650 or EABAIN_06655) and EABAIN_06000

23. Succinic dehydrogenase (rxn09417_c0), EC 1.3.5.1
   Succinate + Ubiquinone-6 → Fumarate + Ubiquinol-6  (cytosol)

24. succinate dehydrogenase (menaquinol 7:0 proton) (rxn13706_c0), EC 1.3.5.1
   Fumarate [cytosol] + mql7 [extracellular space] ⇌ Succinate [cytosol] + Menaquinone 7 [extracellular space]
   Genes: (EABAIN_02060 or EABAIN_06650 or EABAIN_06655) and EABAIN_06000

25. succinate dehydrogenase (methylmenaquinol 7: 0proton) (rxn13707_c0), EC 1.3.5.1
   Fumarate [cytosol] + methymenaquinol 7 [extracellular space] → Succinate [cytosol] + methylmenaquinone 7 [extracellular space]
   Genes: (EABAIN_02060 or EABAIN_06650 or EABAIN_06655) and EABAIN_06000

Genes: EABAIN_03355, EABAIN_03980, EABAIN_06445, EABAIN_03350, EABAIN_02060, EABAIN_06650, EABAIN_06655, EABAIN_06000